Nwino SBML fbc format (chaplenf/microBiome-v2.1): Citrate cycle (TCA cycle)
Organism: an organism or community that the file does not name
11 reactions and 9 genes.
The model file names no subsystems; reactions are grouped by the subsystem or pathway that their identifiers have in BiGG, VMH, KEGG or MetaCyc, so a group may be only a fragment of its pathway.

reaction | equation | compartment | EC | gene rule | PMID
Succinate:CoA ligase (ADP-forming) | ATP + CoA + Succinate <=> ADP + Phosphate + Succinyl-CoA | cytosol | 6.2.1.5 | peg__SBML_DOT__112 and peg__SBML_DOT__113 | -
succinyl-CoA:enzyme N6-(dihydrolipoyl)lysine S-succinyltransferase | Succinyl-CoA + Dihydrolipoamide <=> CoA + S-Succinyldihydrolipoamide | cytosol | 2.3.1.61 | peg__SBML_DOT__115 | -
3-Carboxy-1-hydroxypropyl-ThPP:lipoamde | Lipoamide + 3-Carboxy-1-hydroxypropyl-ThPP <=> TPP + S-Succinyldihydrolipoamide | cytosol | 1.2.4.2 | peg__SBML_DOT__114 | -
2-Oxoglutarate:Thiamin diphosphate 2-oxidoreductase(decarboxylating | 2-Oxoglutarate + TPP + H+ => CO2 + 3-Carboxy-1-hydroxypropyl-ThPP | cytosol | 1.2.4.2 | peg__SBML_DOT__114 | -
(S)-Malate hydro-lyase | L-Malate <=> H2O + Fumarate | cytosol | 4.2.1.2 | peg__SBML_DOT__2611 | -
isocitrate hydro-lyase | Isocitrate <=> H2O + cis-Aconitate | cytosol | 4.2.1.3 | peg__SBML_DOT__792 | -
citrate hydro-lyase | H2O + cis-Aconitate => Citrate | cytosol | 4.2.1.3, 4.2.1.4 | peg__SBML_DOT__792 | -
(S)-malate:NAD+ oxidoreductase | NAD + L-Malate <=> NADH + Oxaloacetate + H+ | cytosol | 1.1.1.299, 1.1.1.37 | peg__SBML_DOT__111 | -
Citrate oxaloacetate-lyase ((pro-3S)-CH2COO- -> acetyl-CoA) | H2O + Acetyl-CoA + Oxaloacetate => CoA + H+ + Citrate | cytosol | 2.3.3.1, 2.3.3.16, 2.3.3.3 | peg__SBML_DOT__2037 | -
Isocitrate:NADP+ oxidoreductase (decarboxylating) | NADP + Isocitrate <=> NADPH + H+ + Oxalosuccinate | cytosol | 1.1.1.42 | peg__SBML_DOT__2109 | -
Oxalosuccinate:NADP+ oxidoreductase (decarboxylating) | H+ + Oxalosuccinate => CO2 + 2-Oxoglutarate | cytosol | 1.1.1.42, 4.1.1.- | peg__SBML_DOT__2109 | -

Genes: peg__SBML_DOT__114, peg__SBML_DOT__115, peg__SBML_DOT__112, peg__SBML_DOT__113, peg__SBML_DOT__2037, peg__SBML_DOT__2109, peg__SBML_DOT__2611, peg__SBML_DOT__792, peg__SBML_DOT__111